Mannan Metabolism in an organism or community that the file does not name
Subsystem of SRR9206142.asm1 (Gibbons-Lab/2021_microbiome_course_data), a genome-scale metabolic model of an organism or community that the file does not name. It holds 3 reactions and 1 gene.
The model file names no subsystems; reactions are grouped by the subsystem or pathway that their identifiers have in BiGG, VMH, KEGG or MetaCyc, so a group may be only a fragment of its pathway.

1. Mannase (MANA3)
   H2O + Mannotetraose => D-Mannose + Mannotriose (beta-1,4)  (cytosol)
   Genes: k141_1820_8

2. Mannase (MANA2)
   H2O + Mannotriose (beta-1,4) => D-Mannose + Mannobiose (beta-1,4)  (cytosol)
   Genes: k141_1820_8

3. Mannase (MANA1)
   H2O + Mannobiose (beta-1,4) => 2 D-Mannose  (cytosol)
   Genes: k141_1820_8